AGORA2 Enterococcus faecalis UAA409: genome-scale metabolic model of Enterococcus faecalis UAA409 (version 2.01)
AGORA2 reconstructs the metabolism of human-associated microbes: drafts from KBase/ModelSEED refined with the DEMETER pipeline (Heinken et al. 2023, PMID 36658342).

The model has 1241 reactions, 1071 metabolites and 797 genes. Metabolites by compartment: cytosol 905, extracellular space 166.

Subsystems (reactions, genes):
- Exchange/demand reaction: 181, 115
- Transport, extracellular: 177, 184
- Glycerophospholipid metabolism: 156, 22
- Fatty acid synthesis: 109, 6
- Nucleotide interconversion: 64, 33
- Cell wall biosynthesis: 64, 30
- Glycolysis/gluconeogenesis: 30, 38
- Ubiquinone and other terpenoid-quinone biosynthesis: 24, 9
- Pentose phosphate pathway: 24, 21
- Folate metabolism: 22, 15
- Pyrimidine synthesis: 22, 16
- Pyruvate metabolism: 20, 24
- Peptide metabolism: 18, 2
- Valine, leucine, and isoleucine metabolism: 16, 8
- Arginine and proline metabolism: 15, 21
- Methionine and cysteine metabolism: 12, 17
- Glycine, serine, alanine, and threonine metabolism: 12, 10
- Terpenoid backbone biosynthesis: 12, 6
- Vitamin B12 metabolism: 11, 1
- Aminosugar metabolism: 11, 15
- CoA synthesis: 11, 12
- Purine synthesis: 11, 13
- Reactions with no subsystem: 11, 10
- Phenylalanine metabolism: 11, 14
- Pyrimidine catabolism: 11, 11
- Purine catabolism: 10, 10
- Galactose metabolism: 10, 15
- Starch and sucrose metabolism: 10, 10
- Fructose and mannose metabolism: 10, 8
- NAD metabolism: 10, 8
- Inositol phosphate metabolism: 9, 6
- Thiamine metabolism: 9, 11
- Lysine metabolism: 7, 6
- Glutamate metabolism: 7, 8
- Heme synthesis: 7, 2
- Pentose and glucuronate interconversions: 6, 7
- Alanine and aspartate metabolism: 6, 8
- Drug metabolism: 6, 7
- Tyrosine metabolism: 5, 7
- Squalene and cholesterol synthesis: 5, 5
- Vitamin B2 metabolism: 5, 5
- Propanoate metabolism: 4, 4
- Nucleotide salvage pathway: 4, 4
- Glutathione metabolism: 4, 4
- Citric acid cycle: 4, 6
- Cholesterol metabolism: 4, 5
- Urea cycle: 4, 2
- Vitamin B6 metabolism: 3, 3
- Fatty acid oxidation: 3, 5
- Butanoate metabolism: 3, 2
- Plant polysaccharide degradation: 3, 0
- Glyoxylate and dicarboxylate metabolism: 3, 2
- ROS detoxification: 3, 3
- Nucleotide sugar metabolism: 2, 3
- tRNA Charging: 2, 1
- Selenoamino acid metabolism: 2, 2
- Unassigned: 2, 5
- Benzoate degradation: 1, 1
- Aminobenzoate degradation: 1, 1
- Ascorbate and aldarate metabolism: 1, 1
- Beta-alanine metabolism: 1, 1
- Biotin metabolism: 1, 3
- Heparan sulfate degradation: 1, 1
- Tetrahydrobiopterin metabolism: 1, 1
- Miscellaneous: 1, 0
- Biosynthesis of siderophore group nonribosomal peptides: 1, 2
- Oxidative phosphorylation: 1, 1
- Lipoate metabolism: 1, 2
- Lipopolysaccharide biosynthesis: 1, 1
- Others: 1, 1
- Sulfur metabolism: 1, 2